Pentose phosphate pathway in Helicobacter pylori HUP-B14
Subsystem of Path2Models BMID000000142666, a genome-scale metabolic model of Helicobacter pylori HUP-B14. It holds 18 reactions and 14 genes.
The model assigns no subsystems; reactions are grouped by the KEGG pathway of their KEGG reaction, so a group may be only a fragment of its pathway. Arrows are two-way because the pipeline did not curate directions.

1. D-fructose-1,6-bisphosphate D-glyceraldehyde-3-phosphate-lyase (glycerone-phosphate-forming) (MNXR2184_i), EC 4.1.2.13
   D-fructofuranose 1,6-bisphosphate(4-) <=> D-glyceraldehyde 3-phosphate + glycerone phosphate  (intracellular)
   Genes: HPB14_00850
   KEGG R01068, R01070

2. 2-dehydro-3-deoxy-D-gluconate-6-phosphate D-glyceraldehyde-3-phosphate-lyase (MNXR1488_i), EC 4.1.2.-, 4.1.2.14
   pyruvate + D-glyceraldehyde 3-phosphate <=> 2-dehydro-3-deoxy-6-phosphonato-D-gluconate(3-)  (intracellular)
   Genes: HPB14_05135
   KEGG R05605

3. 6-Phospho-D-gluconate hydro-lyase(2-dehydro-3-deoxy-6-phospho-D-gluconate-forming) (MNXR1874_i), EC 4.2.1.12
   H2O + 2-dehydro-3-deoxy-6-phosphonato-D-gluconate(3-) <=> 6-phosphonatooxy-D-gluconate  (intracellular)
   Genes: HPB14_05140
   KEGG R02036

4. 6-Phospho-D-glucono-1,5-lactone lactonohydrolase (MNXR4190_i), EC 3.1.1.31
   H2O + 6-O-phosphono-D-glucono-1,5-lactone <=> H(+) + 6-phosphonatooxy-D-gluconate  (intracellular)
   Genes: HPB14_05150
   KEGG R02035

5. Sedoheptulose-7-phosphate:D-glyceraldehyde-3-phosphate glycolaldehyde transferase (MNXR56324_i), EC 2.2.1.1
   sedoheptulose 7-phosphate(2-) + D-glyceraldehyde 3-phosphate <=> D-xylulose 5-phosphate(2-) + D-ribose 5-phosphate  (intracellular)
   Genes: HPB14_01740
   KEGG R01641

6. ATP:D-ribose-5-phosphate diphosphotransferase (MNXR55861_i), EC 2.7.6.1
   H(+) + AMP + 5-phosphoribosyl diphosphate <=> ATP + D-ribose 5-phosphate  (intracellular)
   Genes: HPB14_02950
   KEGG R01049

7. D-Ribose 1,5-phosphomutase (MNXR55844_i), EC 5.4.2.2, 5.4.2.7
   alpha-D-ribose 1-phosphate(2-) <=> D-ribose 5-phosphate  (intracellular)
   Genes: HPB14_05580 or HPB14_06070
   KEGG R01057

8. D-ribose-5-phosphate aldose-ketose-isomerase (MNXR55894_i), EC 5.3.1.20, 5.3.1.6
   D-ribulose 5-phosphate(2-) <=> D-ribose 5-phosphate  (intracellular)
   Genes: HPB14_03820
   KEGG R01056

9. D-Ribulose-5-phosphate 3-epimerase (MNXR4653_i), EC 5.1.3.1
   D-xylulose 5-phosphate(2-) <=> D-ribulose 5-phosphate(2-)  (intracellular)
   Genes: HPB14_07465
   KEGG R01529

10. D-Fructose 6-phosphate:D-glyceraldehyde-3-phosphate glycolaldehyde transferase (MNXR35646_i), EC 2.2.1.1
   D-xylulose 5-phosphate(2-) + D-erythrose 4-phosphate(2-) <=> D-glyceraldehyde 3-phosphate + beta-D-fructofuranose 6-phosphate(2-)  (intracellular)
   Genes: HPB14_01740
   KEGG R01067, R01830

11. sedoheptulose-7-phosphate:D-glyceraldehyde-3-phosphate glyceronetransferase (MNXR35645_i), EC 2.2.1.2
   D-erythrose 4-phosphate(2-) + beta-D-fructofuranose 6-phosphate(2-) <=> sedoheptulose 7-phosphate(2-) + D-glyceraldehyde 3-phosphate  (intracellular)
   Genes: HPB14_07195
   KEGG R01827, R08575

12. D-Fructose-1,6-bisphosphate 1-phosphohydrolase (MNXR39683_i), EC 3.1.3.11
   H2O + D-fructofuranose 1,6-bisphosphate(4-) <=> beta-D-fructofuranose 6-phosphate(2-) + phosphate  (intracellular)
   Genes: HPB14_07470
   KEGG R00762, R04780

13. alpha-D-Glucose 6-phosphate ketol-isomerase (MNXR35757_i), EC 5.3.1.9
   beta-D-fructofuranose 6-phosphate(2-) <=> alpha-D-glucose 6-phosphate(2-)  (intracellular)
   Genes: HPB14_05520
   KEGG R02740

14. alpha-D-Glucose 6-phosphate ketol-isomerase (MNXR6501_i), EC 5.1.3.15, 5.3.1.9
   alpha-D-glucose 6-phosphate(2-) <=> beta-D-glucose 6-phosphate(2-)  (intracellular)
   Genes: HPB14_05520
   KEGG R02739

15. D-glucose-6-phosphate:NADP+ 1-oxidoreductase (MNXR2456_i), EC 1.1.1.49
   H(+) + 6-O-phosphono-D-glucono-1,5-lactone + NADPH <=> NADP(+) + beta-D-glucose 6-phosphate(2-)  (intracellular)
   Genes: HPB14_05145
   KEGG R00835, R02736

16. ATP:D-fructose-6-phosphate 1-phosphotransferase (MNXR39694_i), EC 2.7.1.11
   H(+) + D-fructofuranose 1,6-bisphosphate(4-) + ADP <=> ATP + beta-D-fructofuranose 6-phosphate(2-)  (intracellular)
   Genes: HPB14_07470
   KEGG R00756, R04779

17. ADP:D-fructose-6-phosphate 1-phosphotransferase (MNXR39702_i), EC 2.7.1.146
   H(+) + AMP + D-fructofuranose 1,6-bisphosphate(4-) <=> ADP + beta-D-fructofuranose 6-phosphate(2-)  (intracellular)
   Genes: HPB14_07470
   KEGG R05805, R09084

18. 2-deoxy-D-ribose 1-phosphate 1,5-phosphomutase (MNXR4396_i), EC 5.4.2.7
   2-deoxy-alpha-D-ribose 1-phosphate(2-) <=> 2-deoxy-D-ribofuranose 5-phosphate(2-)  (intracellular)
   Genes: HPB14_05580
   KEGG R02749

Genes: HPB14_00850, HPB14_07470, HPB14_05520, HPB14_05135, HPB14_05580, HPB14_02950, HPB14_06070, HPB14_01740, HPB14_03820, HPB14_07465, HPB14_05150, HPB14_05145, HPB14_05140, HPB14_07195